Path2Models BMID000000142394: Reactions with no subsystem
Organism: Acinetobacter baumannii D1279779
17 reactions and 37 genes.

- AH2 + fumarate(2-) ⇌ succinate(2-) + an oxidized electron acceptor in the intracellular. succinate:acceptor oxidoreductase (EC 1.3.99.1), encoded by ABD1_26540 or ABD1_26550 or ABD1_26560 or ABD1_26570. KEGG R00412.
- H(+) + thioredoxin + trioxidosulfanidosulfate(1-) + O-acetyl-L-serine zwitterion ⇌ thioredoxin disulfide + acetate + L-cysteine zwitterion + HSO(3)(-) in the intracellular. O3-acetyl-L-serine:thiosulfate 2-amino-2-carboxyethyltransferase (reducing, L-cysteine-forming) (EC 2.5.1.47, 2.5.1.49, 4.2.99.8), encoded by ABD1_01750 or ABD1_05820 or ABD1_31050. KEGG R04859.
- citrate ⇌ acetate + oxaloacetate in the intracellular. citrate oxaloacetate-lyase (forming acetate from the pro-S carboxymethyl group of citrate) (EC 4.1.3.6), encoded by ABD1_26580. KEGG R00362.
- 2 H2O + formaldehyde ⇌ methanol + hydrogen peroxide in the intracellular. methanol:hydrogen-peroxide oxidoreductase (EC 1.11.1.21, 1.11.1.6, 1.11.1.7), encoded by ABD1_13870 or ABD1_32840 or ABD1_03810. KEGG R00602.
- H2O + cystathionine ⇌ homocysteine zwitterion + NH4(+) + pyruvate in the intracellular. Cystathionine L-homocysteine-lyase (deaminating) (EC 4.4.1.8), encoded by ABD1_29690. KEGG R01285.
- pyruvate + 2-Hydroxyethyl-ThPP ⇌ H(+) + 2-acetyllactate + Thiamine diphosphate in the intracellular. 2-Acetolactate pyruvate-lyase (carboxylating) (EC 2.2.1.6), encoded by ABD1_05120 or ABD1_05130 or ABD1_09100. KEGG R03050, R04672.
- CoA + pyruvate + NAD(+) ⇌ NADH(2-) + CO(2) + acetyl-CoA(4-) in the intracellular. pyruvate:NAD+ 2-oxidoreductase (CoA-acetylating) (EC 1.2.1.-, 1.2.1.51, 1.2.4.1, 1.8.1.4, 2.3.1.12), encoded by ABD1_16920 or ABD1_16930 or ABD1_16940 or ABD1_16950 or ABD1_26510 or ABD1_28750 or ABD1_32220 or ABD1_32230. KEGG R00209.
- acetyl-CoA(4-) + Carboxybiotin-carboxyl-carrier protein ⇌ malonyl-CoA(5-) + Holo-[carboxylase] in the intracellular. Acetyl-CoA:carbon-dioxide ligase (ADP-forming) (EC 6.4.1.2), encoded by ABD1_06140 or ABD1_20360 or ABD1_20370 or ABD1_28120 or ABD1_12950. KEGG R04386.
- ATP + bicarbonate + Holo-[carboxylase] ⇌ Carboxybiotin-carboxyl-carrier protein + ADP + phosphate in the intracellular. biotin-carboxyl-carrier-protein:carbon-dioxide ligase (ADP-forming) (EC 6.3.4.14), encoded by ABD1_12950 or ABD1_20370 or ABD1_06140 or ABD1_20360 or ABD1_28120. KEGG R04385.
- CoA + 2-oxoglutarate + NAD(+) ⇌ NADH(2-) + CO(2) + succinyl-CoA(5-) in the intracellular. 2-Oxoglutarate dehydrogenase complex (EC 1.2.1.52, 1.2.4.2, 1.8.1.4, 2.3.1.61), encoded by ABD1_16950 or ABD1_26510 or ABD1_26520 or ABD1_26530 or ABD1_28750. KEGG R08549.
- 2 H(+) + 2-oxoglutarate + Enzyme N6-(lipoyl)lysine ⇌ CO(2) + [Dihydrolipoyllysine-residue succinyltransferase] S-succinyldihydrolipoyllysine in the intracellular. 2-oxoglutarate:[dihydrolipoyllysine-residue succinyltransferase]-lipoyllysine 2-oxidoreductase (decarboxylating, acceptor-succinylating) (EC 1.2.4.2), encoded by ABD1_16950 or ABD1_26510 or ABD1_26520 or ABD1_26530 or ABD1_28750. KEGG R01700.
- NAD(+) + (2R,3S)-3-isopropylmalate(2-) ⇌ NADH(2-) + CO(2) + 4-methyl-2-oxopentanoate in the intracellular. RXN-13158.c (EC 1.1.1.85), encoded by ABD1_03900. KEGG R10052.
- isocitrate(3-) ⇌ citrate in the intracellular. citrate hydroxymutase (EC 4.2.1.3), encoded by ABD1_00780 or ABD1_05220 or ABD1_21280. KEGG R01324.
- (2S)-2-isopropylmalate(2-) ⇌ (2R,3S)-3-isopropylmalate(2-) in the intracellular. 3-isopropylmalate dehydratase (EC 4.2.1.33), encoded by ABD1_03870 or ABD1_03880. KEGG R10170.
- glycine + L-tyrosine zwitterion + L-aspartate(1-) + L-lysinium(1+) + L-threonine zwitterion + L-isoleucine zwitterion + L-leucine zwitterion + L-valine zwitterion + L-argininium(1+) + L-asparagine zwitterion + glutamate(1-) + L-glutamine zwitterion + L-proline + L-histidine zwitterion + L-alanine zwitterion + L-serine + L-cysteine zwitterion + L-methionine zwitterion + L-phenylalanine + L-tryptophan zwitterion + AMP + GMP(3-) + CMP + UMP(2-) + dAMP + dGMP(2-) + dCMP(2-) + dTMP + glycogen + ATP → ADP + phosphate + biomass in the biomass. BIOMASS_REACTION, no gene assigned.
- 2-iminoacetate + C15815 + L-tyrosine zwitterion ⇌ 4-methyl-5-(2-phosphonatooxyethyl)thiazole(2-) in the intracellular. R07465, encoded by ABD1_22620. KEGG R07465.
- 4-methyl-5-(2-phosphonatooxyethyl)thiazole(2-) ⇌ C15815 + 1-deoxy-D-xylulose 5-phosphate(2-) + L-tyrosine zwitterion in the intracellular. R07464, encoded by ABD1_22620. KEGG R07464.